Transport in Staphylococcus aureus subsp. aureus JH1
Subsystem of 359787.11 (emmamglass/PATHGENN), a genome-scale metabolic model of Staphylococcus aureus subsp. aureus JH1. It holds 41 reactions.
The model file names no subsystems; reactions are grouped by the subsystem or pathway that their identifiers have in BiGG, VMH, KEGG or MetaCyc, so a group may be only a fragment of its pathway.

reaction | equation | compartment | EC | gene rule | PMID
Biotin ABC transporter | BIOT [extracellular] + H2O [extracellular] + ATP [cytosol] => ADP [cytosol] + Phosphate [cytosol] + H+ [cytosol] + BIOT [cytosol] | several | - | - | -
Pantothenate transport via diffusion (extracellular to periplasm) | PAN [extracellular] <=> PAN [cytosol] | several | - | - | -
Cotransport of L-phenylalanine and H+ | 2 L-Phenylalanine [extracellular] + 2 H+ [extracellular] <=> 2 L-Phenylalanine [cytosol] + 2 H+ [cytosol] | several | - | - | -
Nonpolar-Amino-Acid-Transporting Atpase | L-Valine [extracellular] + H2O [extracellular] + ATP [cytosol] => ADP [cytosol] + Phosphate [cytosol] + H+ [cytosol] + L-Valine [cytosol] | several | 3.6.3.22 | - | -
Riboflavin Transport In Via Proton Symport | Riboflavin [extracellular] + H+ [extracellular] <=> H+ [cytosol] + Riboflavin [cytosol] | several | - | - | -
Light_rxn_2 | 3 Phosphate [extracellular] + 3 ADP [cytosol] + 14 H+ [extracellular] <=> 3 H2O [cytosol] + 3 ATP [cytosol] + 11 H+ [cytosol] | several | - | - | -
deoxyadenosine transport via diffusion (extracellular to periplasm) | Deoxyadenosine [extracellular] <=> Deoxyadenosine [cytosol] | several | - | - | -
Pyridoxine active transporter | Pyridoxol [extracellular] + H2O [cytosol] + ATP [cytosol] => ADP [cytosol] + Phosphate [cytosol] + H+ [cytosol] + Pyridoxol [cytosol] | several | - | - | -
rxn11334 | Nicotinamide [extracellular] + H+ [extracellular] <=> H+ [cytosol] + Nicotinamide [cytosol] | several | - | - | -
Cotransport of L-methionine and H+ | 2 L-Methionine [extracellular] + 2 H+ [extracellular] <=> 2 L-Methionine [cytosol] + 2 H+ [cytosol] | several | - | - | -
L-tyrosine transport via diffusion (extracellular to periplasm) | L-Tyrosine [extracellular] <=> L-Tyrosine [cytosol] | several | - | - | -
Trithionate Reductase | Ubiquinol-8 [extracellular] + Trithionate [extracellular] <=> Sulfite [cytosol] + H2S2O3 [cytosol] + Ubiquinone-8 [cytosol] | several | - | - | -
nitrite Reductase (Ubiquinole-8, periplasm) | H+ [extracellular] + Nitrite [extracellular] + 3 Ubiquinol-8 [extracellular] => 2 H2O [cytosol] + NH3 [cytosol] + 3 Ubiquinone-8 [cytosol] | several | - | - | -
Nonpolar-Amino-Acid-Transporting Atpase | H2O [extracellular] + ATP [cytosol] + L-Tryptophan [extracellular] => ADP [cytosol] + Phosphate [cytosol] + L-Tryptophan [cytosol] + H+ [cytosol] | several | 3.6.3.22 | - | -
Thiamine Transport Via Abc System | Thiamin [extracellular] + H2O [extracellular] + ATP [cytosol] => ADP [cytosol] + Phosphate [cytosol] + H+ [cytosol] + Thiamin [cytosol] | several | 7.6.2.p | - | -
calcium efflux  via ABC system | Ca2+ [extracellular] + H2O [extracellular] + ATP [cytosol] <=> ADP [cytosol] + Phosphate [cytosol] + Ca2+ [cytosol] + H+ [cytosol] | several | 3.6.3.-, 3.6.3.8, 7.2.2.h | - | -
Trans-Rxnavi-26433.Ce.Brachyexp.2-Deoxyribose_2-Deoxyribose | Thyminose [extracellular] <=> Thyminose [cytosol] | several | - | - | -
JM_Cre_733 | Oxaloacetate [extracellular] + H+ [extracellular] + Citrate [extracellular] <=> Oxaloacetate [cytosol] + H+ [cytosol] + Citrate [cytosol] | several | - | - | -
NO3t3 | H+ [extracellular] + Nitrate [extracellular] <=> H+ [cytosol] + Nitrate [cytosol] | several | - | - | -
Rxnbwi-115367.Ce | Co2+ [extracellular] + H2O [extracellular] + ATP [cytosol] <=> ADP [cytosol] + Phosphate [cytosol] + H+ [cytosol] + Co2+ [cytosol] | several | - | - | -
deoxyguanosine transport via diffusion (extracellular to periplasm) | Deoxyguanosine [extracellular] <=> Deoxyguanosine [cytosol] | several | - | - | -
deoxycytidine transport via diffusion (extracellular to periplasm) | Deoxycytidine [extracellular] <=> Deoxycytidine [cytosol] | several | - | - | -
Oxaloacetate Decarboxylase (na pump) | Oxaloacetate [extracellular] + H+ [extracellular] + 2 Na+ [extracellular] <=> CO2 [cytosol] + Pyruvate [cytosol] + 2 Na+ [cytosol] | several | - | - | -
Mg2+-Importing Atpase | H2O [extracellular] + ATP [cytosol] + Mg [extracellular] => ADP [cytosol] + Phosphate [cytosol] + H+ [cytosol] + Mg [cytosol] | several | 3.6.3.2, 7.2.2.m | - | -
L-proline transport via diffusion (extracellular to periplasm) | L-Proline [extracellular] <=> L-Proline [cytosol] | several | - | - | -
Chloride/Proton Antiport | 2 Cl- [extracellular] + H+ [extracellular] <=> H+ [cytosol] + 2 Cl- [cytosol] | several | - | - | -
Folate Transport Via Proton Simport | Folate [extracellular] + H+ [extracellular] <=> H+ [cytosol] + Folate [cytosol] | several | - | - | -
Abc-Type Manganese Permease Complex | Mn2+ [extracellular] + H2O [extracellular] + ATP [cytosol] <=> Mn2+ [cytosol] + ADP [cytosol] + Phosphate [cytosol] + H+ [cytosol] | several | 3.6.3.35, 3.A.1.15.-, 7.2.2.c | - | -
Cotransport of L-leucine and H+ | 2 H+ [extracellular] + 2 L-Leucine [extracellular] <=> 2 H+ [cytosol] + 2 L-Leucine [cytosol] | several | - | - | -
Light_rxn_1 | 2 NADPH [cytosol] + O2 [cytosol] + 14 H+ [cytosol] => 2 H2O [extracellular] + 2 NADP [cytosol] + 12 H+ [extracellular] | several | - | - | -
L-lysine transport via diffusion (extracellular to periplasm) | L-Lysine [extracellular] <=> L-Lysine [cytosol] | several | - | - | -
sodium independent glutamine/arginine exchange | L-Arginine [extracellular] + L-Glutamine [extracellular] <=> L-Arginine [cytosol] + L-Glutamine [cytosol] | several | - | - | -
L-Isoleucine Transport In Via Sodium Symport | L-Isoleucine [extracellular] + Na+ [extracellular] <=> L-Isoleucine [cytosol] + Na+ [cytosol] | several | - | - | -
Trans-Rxnbwi-115362.Ce.Maizeexp.Asn_Asn | L-Asparagine [extracellular] <=> L-Asparagine [cytosol] | several | - | - | -
Cotransport of L-glycine and H+ | 2 Glycine [extracellular] + 2 H+ [extracellular] <=> 2 Glycine [cytosol] + 2 H+ [cytosol] | several | - | - | -
Cotransport of L-cysteine and H+ | 2 H+ [extracellular] + 2 L-Cysteine [extracellular] <=> 2 H+ [cytosol] + 2 L-Cysteine [cytosol] | several | - | - | -
Cotransport of L-serine and H+ | 2 L-Serine [extracellular] + 2 H+ [extracellular] <=> 2 L-Serine [cytosol] + 2 H+ [cytosol] | several | - | - | -
aspartate-glutamate peroxisomal shuttle | L-Glutamate [extracellular] + L-Aspartate [extracellular] <=> L-Glutamate [cytosol] + L-Aspartate [cytosol] | several | - | - | -
Cotransport of L-alanine and H+ | 2 L-Alanine [extracellular] + 2 H+ [extracellular] <=> 2 L-Alanine [cytosol] + 2 H+ [cytosol] | several | - | - | -
L-threonine  via sodium symport (periplasm) | L-Threonine [extracellular] + Na+ [extracellular] <=> L-Threonine [cytosol] + Na+ [cytosol] | several | - | - | -
Cotransport of L-histidine and H+ | 2 H+ [extracellular] + 2 L-Histidine [extracellular] <=> 2 H+ [cytosol] + 2 L-Histidine [cytosol] | several | - | - | -